One subsystem of P1_A1 (Mvgnu/glyclact), a genome-scale metabolic model of an organism or community that the file does not name: 9 reactions and 1 gene.
The model file names no subsystems; reactions are grouped by the subsystem or pathway that their identifiers have in BiGG, VMH, KEGG or MetaCyc, so a group may be only a fragment of its pathway.

reaction | equation | compartment | EC | gene rule | PMID
Benzyl alcohol dehydrogenase | Benzyl alcohol + NAD+ <=> Benzaldehyde + H+ + NADH | cytosol | 1.1.1.1, 1.1.1.21, 1.1.1.90 | - | -
Benzaldehyde dehydrogenase | Benzaldehyde + H2O + NAD+ <=> Benzoate + 2 H+ + NADH | cytosol | 1.2.1.28, 1.2.1.29 | MBNKMGEK_04070 | -
Benzylsuccinate synthase | Fumarate + Toluene <=> Benzylsuccinate | cytosol | 4.1.99.11 | - | -
Benzylsuccinate CoA-transferase | Benzylsuccinate + Succinyl-CoA <=> Benzylsuccinyl-CoA + Succinate | cytosol | 2.8.3.15 | - | -
Benzylsuccinyl-CoA dehydrogenase | Benzylsuccinyl-CoA + FAD <=> FADH2 + E-Phenylitaconyl-CoA | cytosol | - | - | -
Phenylitaconyl-CoA hydratase | H2O + E-Phenylitaconyl-CoA <=> (Hydroxymethylphenyl)succinyl-CoA | cytosol | 4.2.1.- | - | -
2-[hydroxy(phenyl)methyl]-succinyl-CoA dehydrogenase | (Hydroxymethylphenyl)succinyl-CoA + NAD+ <=> H+ + NADH + O-Succinylbenzoyl-CoA | cytosol | - | - | -
P-cresol methylhydroxylase / 4-hydroxybenzyl alcohol dehydrogenase(membrane bound, enzyme) | 4-Hydroxy-benzyl alcohol [periplasm] + Menaquinone 8 [cytosol] => 4-Hydroxybenzaldehyde [periplasm] + Menaquinol 8 [cytosol] | several | - | - | -
4-hydroxybenzaldehyde dehydrogenase | 4-Hydroxybenzaldehyde + H2O + NAD+ <=> 4-Hydroxybenzoate + 2 H+ + NADH | cytosol | 1.2.1.28, 1.2.1.64 | MBNKMGEK_04070 | -

Subsystem: Aromatic Compound degradation